A KEGG organism pathway
Organism: Pseudomonas sichuanensis (Prokaryotes > Bacteria > other Gammaproteobacteria > Pseudomonas) (part 2 of 3)
Genes are placed on KEGG's reference pathway by orthology. The organism may not use every step.

Reaction sequence 17:
7. meso-2,6-Diaminoheptanedioate <=> L-Lysine. meso-2,6-Diaminoheptanedioate <=> L-Lysine + CO2 (R00451, EC 4.1.1.20). Catalysed by diaminopimelate decarboxylase: lysA (LOY51_00820), lysA (LOY51_18585).

Reaction sequence 18 (genes listed for only part of it):
1. D-Glucose 1-phosphate <=> ADP-glucose. Reaction R00948. No gene is listed for this step.
2. ADP-glucose <=> Amylose. ADP-glucose + Amylose <=> ADP + Amylose (R02421, EC 2.4.1.21). Catalysed by starch synthase: glgA (LOY51_10240).
3. Amylose <=> Starch (R02110, EC 2.4.1.18). Catalysed by 1,4-alpha-glucan branching enzyme: glgB (LOY51_10195).
4. Starch <=> Maltodextrin. Starch + n H2O <=> (n+1) Maltodextrin (R11261, EC 3.2.1.68). Catalysed by isoamylase: glgX (LOY51_10215).
5. Maltodextrin <=> 1-alpha-D-[(1->4)-alpha-D-Glucosyl](n-1)-alpha-D-glucopyranoside (R01824, EC 5.4.99.15). Catalysed by (1->4)-alpha-D-glucan 1-alpha-D-glucosylmutase: LOY51_10225.
6. 1-alpha-D-[(1->4)-alpha-D-Glucosyl](n-1)-alpha-D-glucopyranoside <=> alpha,alpha-Trehalose. 1-alpha-D-[(1->4)-alpha-D-Glucosyl](n-1)-alpha-D-glucopyranoside + H2O <=> alpha,alpha-Trehalose + Maltodextrin (R11256, EC 3.2.1.141). Catalysed by maltooligosyltrehalose trehalohydrolase: treZ (LOY51_10235).

Reaction sequence 19 (genes listed for only part of it):
1. Ammonia <=> L-Glutamine. ATP + L-Glutamate + Ammonia <=> ADP + Orthophosphate + L-Glutamine (R00253, EC 6.3.1.2). Catalysed by glutamine synthetase: LOY51_01240, LOY51_01245, LOY51_12665, LOY51_16670, LOY51_19570, LOY51_20070, glnA (LOY51_25035), LOY51_26380.
2. L-Glutamine <=> Carbamoyl phosphate. 2 ATP + L-Glutamine + HCO3- + H2O <=> 2 ADP + Orthophosphate + L-Glutamate + Carbamoyl phosphate (R00575, EC 6.3.5.5). Catalysed by carbamoyl-phosphate synthase large subunit: carB (LOY51_03770); carbamoyl-phosphate synthase small subunit: carA (LOY51_03765).
3. Carbamoyl phosphate <=> L-Citrulline. Carbamoyl phosphate + L-Ornithine <=> Orthophosphate + L-Citrulline (R01398, EC 2.1.3.3). Catalysed by ornithine carbamoyltransferase: argF (LOY51_05760), LOY51_21450.
4. L-Citrulline <=> N-(L-Arginino)succinate. ATP + L-Citrulline + L-Aspartate <=> AMP + Diphosphate + N-(L-Arginino)succinate (R01954, EC 6.3.4.5). Catalysed by argininosuccinate synthase: LOY51_05805.
5. N-(L-Arginino)succinate <=> L-Arginine. N-(L-Arginino)succinate <=> Fumarate + L-Arginine (R01086, EC 4.3.2.1). Catalysed by argininosuccinate lyase: argH (LOY51_00865), argH (LOY51_14945).
6. L-Arginine <=> CO2 + Ammonia. Reaction R13308. No gene is listed for this step.

Reaction sequence 20 (genes listed for only part of it):
1. L-Valine <=> 3-Methyl-2-oxobutanoic acid. Reaction R01214 (LOY51_16200), as in step 5 of reaction sequence 1.
2. 3-Methyl-2-oxobutanoic acid <=> 2-Dehydropantoate. 5,10-Methylenetetrahydrofolate + 3-Methyl-2-oxobutanoic acid + H2O <=> Tetrahydrofolate + 2-Dehydropantoate (R01226, EC 2.1.2.11). Catalysed by 3-methyl-2-oxobutanoate hydroxymethyltransferase: panB (LOY51_03905), panB (LOY51_12680).
3. 2-Dehydropantoate <=> (R)-Pantoate. (R)-Pantoate + NADP+ <=> 2-Dehydropantoate + NADPH + H+ (R02472, EC 1.1.1.169). Catalysed by 2-dehydropantoate 2-reductase: LOY51_05040, LOY51_09925.
4. New starting compound: L-Aspartate <=> beta-Alanine. Reaction R00489. No gene is listed for this step.
5. (R)-Pantoate + beta-Alanine <=> Pantothenate. ATP + (R)-Pantoate + beta-Alanine <=> AMP + Diphosphate + Pantothenate (R02473, EC 6.3.2.1). Catalysed by pantoate--beta-alanine ligase: panC (LOY51_03900).

Reaction sequence 21:
1. Dimethylallyl diphosphate + Isopentenyl diphosphate <=> Geranyl diphosphate. Dimethylallyl diphosphate + Isopentenyl diphosphate <=> Diphosphate + Geranyl diphosphate (R01658, EC 2.5.1.1). Catalysed by geranylgeranyl diphosphate synthase, type II: ispA (LOY51_03150).
2. Geranyl diphosphate + Isopentenyl diphosphate <=> trans,trans-Farnesyl diphosphate. Geranyl diphosphate + Isopentenyl diphosphate <=> Diphosphate + trans,trans-Farnesyl diphosphate (R02003, EC 2.5.1.10). Catalysed by geranylgeranyl diphosphate synthase, type II: ispA.
3. trans,trans-Farnesyl diphosphate + Isopentenyl diphosphate <=> Geranylgeranyl diphosphate. trans,trans-Farnesyl diphosphate + Isopentenyl diphosphate <=> Diphosphate + Geranylgeranyl diphosphate (R02061, EC 2.5.1.29). Catalysed by geranylgeranyl diphosphate synthase, type II: ispA.

Reaction sequence 22 (genes listed for only part of it):
1. Lycopene <=> gamma-Carotene. Reaction R05341. No gene is listed for this step.
2. gamma-Carotene <=> beta-Carotene. Reaction R03824. No gene is listed for this step.
3. beta-Carotene <=> beta-Cryptoxanthin. beta-Carotene + 2 Reduced ferredoxin + H+ + Oxygen <=> beta-Cryptoxanthin + 2 Oxidized ferredoxin + H2O (R07558, EC 1.14.15.24). Catalysed by beta-carotene 3-hydroxylase: LOY51_12875.
4. beta-Cryptoxanthin <=> Zeaxanthin. beta-Cryptoxanthin + 2 Reduced ferredoxin + H+ + Oxygen <=> Zeaxanthin + 2 Oxidized ferredoxin + H2O (R07559, EC 1.14.15.24). Catalysed by beta-carotene 3-hydroxylase: LOY51_12875.

Further reactions:
3-Oxo-OPC8-CoA <=> OPC6-CoA. OPC6-CoA + Acetyl-CoA <=> CoA + 3-Oxo-OPC8-CoA (R07891, EC 2.3.1.16). Catalysed by acetyl-CoA acyltransferase: fadA (LOY51_09010).
3-Oxo-OPC6-CoA <=> OPC4-CoA. OPC4-CoA + Acetyl-CoA <=> CoA + 3-Oxo-OPC6-CoA (R07895, EC 2.3.1.16). Catalysed by acetyl-CoA acyltransferase: fadA.
3-Oxo-OPC4-CoA <=> (+)-7-Isojasmonic acid CoA. (+)-7-Isojasmonic acid CoA + Acetyl-CoA <=> CoA + 3-Oxo-OPC4-CoA (R07899, EC 2.3.1.16). Catalysed by acetyl-CoA acyltransferase: fadA.
Acetyl-CoA <=> Acetoacetyl-CoA. 2 Acetyl-CoA <=> CoA + Acetoacetyl-CoA (R00238, EC 2.3.1.16, 2.3.1.9). Catalysed by acetyl-CoA C-acetyltransferase: LOY51_04360, LOY51_12215, LOY51_18450, LOY51_23665; acetyl-CoA acyltransferase: fadA.
trans-Anhydromevalonate 5-phosphate <=> Isopentenyl phosphate. trans-Anhydromevalonate 5-phosphate <=> Isopentenyl phosphate + CO2 (R12895, EC 4.1.1.126). Catalysed by flavin prenyltransferase: ubiX.
2-Phosphoglycolate <=> Glycolate. 2-Phosphoglycolate + H2O <=> Glycolate + Orthophosphate (R01334, EC 3.1.3.18). Catalysed by phosphoglycolate phosphatase: LOY51_00250, LOY51_02340, LOY51_07975.
Glycolate + Oxygen <=> Glyoxylate + Hydrogen peroxide (R00475, EC 1.1.3.15). Catalysed by glycolate dehydrogenase FAD-linked subunit: glcD (LOY51_12015); glycolate dehydrogenase FAD-binding subunit: glcE (LOY51_12010); glycolate dehydrogenase iron-sulfur subunit: glcF (LOY51_12005).
Hydrogen peroxide <=> Oxygen. 2 Hydrogen peroxide <=> Oxygen + 2 H2O (R00009, EC 1.11.1.6). Catalysed by catalase: katE (LOY51_00355), LOY51_02705.
Glyoxylate + L-Glutamate <=> 2-Oxoglutarate + Glycine. Glycine + 2-Oxoglutarate <=> Glyoxylate + L-Glutamate (R00372, EC 2.6.1.-). Catalysed by 2-aminoadipate transaminase: LOY51_10895.
Glycine <=> L-Serine. 5,10-Methylenetetrahydrofolate + Glycine + H2O <=> Tetrahydrofolate + L-Serine (R00945, EC 2.1.2.1). Catalysed by glycine hydroxymethyltransferase: LOY51_01835, LOY51_23260.
Hydroxypyruvate <=> D-Glycerate. D-Glycerate + NAD+ <=> Hydroxypyruvate + NADH + H+ (R01388, EC 1.1.1.29, 1.1.1.81). Catalysed by glycerate dehydrogenase: LOY51_22730; glyoxylate/hydroxypyruvate/2-ketogluconate reductase: LOY51_04575.
Hydroxypyruvate <=> D-Glycerate. D-Glycerate + NADP+ <=> Hydroxypyruvate + NADPH + H+ (R01392, EC 1.1.1.79, 1.1.1.81). Catalysed by glyoxylate/hydroxypyruvate/2-ketogluconate reductase: LOY51_04575.
Glycine <=> Ammonia. Glycine + Tetrahydrofolate + NAD+ <=> 5,10-Methylenetetrahydrofolate + Ammonia + CO2 + NADH + H+ (R01221, EC 1.4.1.27). Catalysed by glycine cleavage system P protein (glycine dehydrogenase): gcvP (LOY51_01185), gcvP (LOY51_21480); dihydrolipoyl dehydrogenase: lpdA (LOY51_18745), lpdA (LOY51_19595), lpdA (LOY51_26745); glycine cleavage system T protein (aminomethyltransferase): gcvT (LOY51_01175), gcvT (LOY51_21490); glycine cleavage system H protein: gcvH (LOY51_01180), gcvH (LOY51_21475).
Demethylmenaquinol <=> Menaquinol. Demethylmenaquinol + S-Adenosyl-L-methionine <=> Menaquinol + S-Adenosyl-L-homocysteine (R09736, EC 2.1.1.163). Catalysed by demethylmenaquinone methyltransferase / 2-methoxy-6-polyprenyl-1,4-benzoquinol methylase: ubiE.
D-Fructose 6-phosphate <=> D-Mannose 6-phosphate. D-Mannose 6-phosphate <=> D-Fructose 6-phosphate (R00772, EC 5.3.1.8). Catalysed by mannose-1-phosphate guanylyltransferase / mannose-6-phosphate isomerase: LOY51_04650.
D-Mannose 1-phosphate <=> GDP-mannose. GTP + D-Mannose 1-phosphate <=> Diphosphate + GDP-mannose (R00885, EC 2.7.7.13). Catalysed by mannose-1-phosphate guanylyltransferase / mannose-6-phosphate isomerase: LOY51_04650.
L-Galactose <=> L-Galactono-1,4-lactone. L-Galactose + NAD+ <=> L-Galactono-1,4-lactone + NADH + H+ (R07675, EC 1.1.1.122). Catalysed by D-threo-aldose 1-dehydrogenase: LOY51_13135.
Anthraniloyl-CoA <=> 2-Methylquinolin-4-ol. Anthraniloyl-CoA + 2 Malonyl-CoA <=> 2-Methylquinolin-4-ol + 3 CO2 + 3 CoA (R12049, EC 2.3.1.-). Catalysed by acyl carrier protein: acpP (LOY51_08015), LOY51_25170, LOY51_25175.
Indoleglycerol phosphate <=> Indole. Indoleglycerol phosphate <=> Indole + D-Glyceraldehyde 3-phosphate (R02340, EC 4.2.1.20). Catalysed by tryptophan synthase alpha chain: trpA; tryptophan synthase beta chain: trpB.
L-Methionine <=> S-Adenosyl-L-methionine. Orthophosphate + Diphosphate + S-Adenosyl-L-methionine <=> ATP + L-Methionine + H2O (R00177, EC 2.5.1.6). Catalysed by S-adenosylmethionine synthetase: metK (LOY51_24635).
L-4-Hydroxyphenylglycine + L-Arginine + L-Serine <=> Nocardicin G. 5 ATP + 3 L-4-Hydroxyphenylglycine + L-Arginine + L-Serine + H2O <=> 5 AMP + 5 Diphosphate + Nocardicin G + L-4-Hydroxyphenylglycyl-L-arginine (R10880). Catalysed by MbtH protein: LOY51_15095, LOY51_16500.
L-Tryptophan <=> Tryptamine. L-Tryptophan <=> Tryptamine + CO2 (R00685, EC 4.1.1.105, 4.1.1.28). Catalysed by aromatic-L-amino-acid/L-tryptophan decarboxylase: LOY51_11030.
N6-Hydroxy-L-lysine <=> N6-Acetyl-N6-hydroxy-L-lysine. Acetyl-CoA + N6-Hydroxy-L-lysine <=> CoA + N6-Acetyl-N6-hydroxy-L-lysine (R03168, EC 2.3.1.102). Catalysed by acetyl CoA:N6-hydroxylysine acetyl transferase: LOY51_18940.
alpha-Carotene <=> Zeinoxanthin. alpha-Carotene + 2 Reduced ferredoxin + H+ + Oxygen <=> Zeinoxanthin + 2 Oxidized ferredoxin + H2O (R07530, EC 1.14.15.24). Catalysed by beta-carotene 3-hydroxylase: LOY51_12875.
Canthaxanthin <=> Phoenicoxanthin. Canthaxanthin + 2 Reduced ferredoxin + H+ + Oxygen <=> Phoenicoxanthin + 2 Oxidized ferredoxin + H2O (R07568, EC 1.14.15.24). Catalysed by beta-carotene 3-hydroxylase: LOY51_12875.
Phoenicoxanthin <=> Astaxanthin. Phoenicoxanthin + 2 Reduced ferredoxin + H+ + Oxygen <=> Astaxanthin + 2 Oxidized ferredoxin + H2O (R07572, EC 1.14.15.24). Catalysed by beta-carotene 3-hydroxylase: LOY51_12875.
L-Arogenate <=> L-Phenylalanine. L-Arogenate <=> L-Phenylalanine + H2O + CO2 (R00691, EC 4.2.1.51). Catalysed by chorismate mutase / prephenate dehydratase: pheA.
3-Dehydroshikimate <=> 3,4-Dihydroxybenzoate. 3-Dehydroshikimate <=> 3,4-Dihydroxybenzoate + H2O (R01627, EC 4.2.1.118). Catalysed by 3-dehydroshikimate dehydratase: LOY51_20220; 3-dehydroshikimate dehydratase: LOY51_11835.
L-Glutamate + L-Cysteine => gamma-L-Glutamyl-L-cysteine. ATP + L-Glutamate + L-Cysteine <=> ADP + Orthophosphate + gamma-L-Glutamyl-L-cysteine (R00894, EC 6.3.2.2). Catalysed by glutamate---cysteine ligase: gshA (LOY51_01375).
trans,trans-Farnesyl diphosphate <=> di-trans,poly-cis-Undecaprenyl diphosphate. trans,trans-Farnesyl diphosphate + 8 Isopentenyl diphosphate <=> di-trans,poly-cis-Undecaprenyl diphosphate + 8 Diphosphate (R06447, EC 2.5.1.31). Catalysed by undecaprenyl diphosphate synthase: uppS (LOY51_20905).
trans,trans-Farnesyl diphosphate <=> all-trans-Octaprenyl diphosphate. trans,trans-Farnesyl diphosphate + 5 Isopentenyl diphosphate <=> all-trans-Octaprenyl diphosphate + 5 Diphosphate (R09248, EC 2.5.1.90). Catalysed by octaprenyl-diphosphate synthase: LOY51_23180.
Acyl-carrier protein + Malonyl-CoA <=> Malonyl-[acyl-carrier protein]. Malonyl-CoA + Acyl-carrier protein <=> CoA + Malonyl-[acyl-carrier protein] (R01626, EC 2.3.1.39). Catalysed by [acyl-carrier-protein] S-malonyltransferase: fabD (LOY51_08005).
Acetyl-CoA <=> Malonyl-CoA. ATP + Acetyl-CoA + HCO3- <=> ADP + Orthophosphate + Malonyl-CoA (R00742, EC 6.4.1.2). Catalysed by acetyl-CoA carboxylase, biotin carboxylase subunit: accC (LOY51_23855); acetyl-CoA carboxylase carboxyl transferase subunit alpha: LOY51_20845; acetyl-CoA carboxylase carboxyl transferase subunit beta: accD (LOY51_08230); acetyl-CoA carboxylase biotin carboxyl carrier protein: accB (LOY51_23850).
Acetaldehyde <=> Acetate. Acetaldehyde + NAD+ + H2O <=> Acetate + NADH + H+ (R00710, EC 1.2.1.3). Catalysed by aldehyde dehydrogenase (NAD+): LOY51_15665.
Acetate <=> Acetyl-CoA. ATP + Acetate + CoA <=> AMP + Diphosphate + Acetyl-CoA (R00235, EC 6.2.1.1). Catalysed by acetyl-CoA synthetase: acs (LOY51_03890), LOY51_18460, acs (LOY51_19740).
Propanoyl-CoA + Acetyl-CoA <=> 2-Methylacetoacetyl-CoA. Propanoyl-CoA + Acetyl-CoA <=> CoA + 2-Methylacetoacetyl-CoA (R00927, EC 2.3.1.16). Catalysed by acetyl-CoA acyltransferase: fadA.
cis-beta-D-Glucosyl-2-hydroxycinnamate <=> cis-2-Hydroxycinnamate. cis-beta-D-Glucosyl-2-hydroxycinnamate + H2O <=> cis-2-Hydroxycinnamate + D-Glucose (R04998, EC 3.2.1.21). Catalysed by beta-glucosidase: bglX (LOY51_05370).
Acetaldehyde <=> Acetate. Acetaldehyde + NADP+ + H2O <=> Acetate + NADPH + H+ (R00711, EC 1.2.1.-). Catalysed by aldehyde dehydrogenase: LOY51_03240.
Malonyl-CoA <=> Dodecanoyl-[acyl-carrier protein]. Malonyl-CoA + Acetyl-CoA <=> Dodecanoyl-[acyl-carrier protein] (R11671). Catalysed by 3-oxoacyl-[acyl-carrier protein] reductase: LOY51_07730, fabG (LOY51_08010), LOY51_12895, LOY51_13175, LOY51_23670, fabG (LOY51_25240); [acyl-carrier-protein] S-malonyltransferase: fabD.
4-Hydroxybenzoyl-CoA <=> 4-Hydroxybenzoate. 4-Hydroxybenzoyl-CoA + H2O <=> 4-Hydroxybenzoate + CoA (R01301, EC 3.1.2.23). Catalysed by 4-hydroxybenzoyl-CoA thioesterase: ybgC (LOY51_20465).
L-Aspartate <=> Oxaloacetate. L-Aspartate + 2-Oxoglutarate <=> Oxaloacetate + L-Glutamate (R00355, EC 2.6.1.1). Catalysed by aspartate aminotransferase: LOY51_19765.
Oxaloacetate <=> Phosphoenolpyruvate. ATP + Oxaloacetate <=> ADP + Phosphoenolpyruvate + CO2 (R00341, EC 4.1.1.49). Catalysed by phosphoenolpyruvate carboxykinase (ATP): LOY51_01425.
Pyruvate <=> Phosphoenolpyruvate. ATP + Pyruvate + H2O <=> AMP + Phosphoenolpyruvate + Orthophosphate (R00199, EC 2.7.9.2). Catalysed by pyruvate, water dikinase: ppsA (LOY51_19225).
Pyruvate <=> Phosphoenolpyruvate. ATP + Pyruvate <=> ADP + Phosphoenolpyruvate (R00200, EC 2.7.1.40). Catalysed by pyruvate kinase: pyk (LOY51_08670), pyk (LOY51_22195).
Pyruvate <=> Acetyl-CoA. Pyruvate + CoA + NAD+ <=> Acetyl-CoA + CO2 + NADH + H+ (R00209, EC 1.2.1.104). Catalysed by pyruvate dehydrogenase E1 component: aceE (LOY51_01930), mdeB (LOY51_04820); dihydrolipoyl dehydrogenase: lpdA; pyruvate dehydrogenase E2 component (dihydrolipoyllysine-residue acetyltransferase): aceF (LOY51_01925), LOY51_23880.
4-Coumarate <=> 4-Hydroxystyrene. 4-Coumarate <=> 4-Hydroxystyrene + CO2 (R02952, EC 4.1.1.102). Catalysed by flavin prenyltransferase: ubiX.
Sinapyl alcohol <=> Syringyl lignin (R03919, EC 1.11.1.21). Catalysed by catalase-peroxidase: katG (LOY51_11055).
3,4-Dihydroxy-L-phenylalanine <=> Dopamine. 3,4-Dihydroxy-L-phenylalanine <=> Dopamine + CO2 (R02080, EC 4.1.1.28). Catalysed by aromatic-L-amino-acid/L-tryptophan decarboxylase: LOY51_11030.
Dopamine <=> 3,4-Dihydroxyphenylacetaldehyde. Dopamine + H2O + Oxygen <=> 3,4-Dihydroxyphenylacetaldehyde + Ammonia + Hydrogen peroxide (R04300, EC 1.4.3.4). Catalysed by monoamine oxidase: LOY51_24720.
L-Tyrosine <=> 3-(4-Hydroxyphenyl)pyruvate. L-Tyrosine + 2-Oxoglutarate <=> 3-(4-Hydroxyphenyl)pyruvate + L-Glutamate (R00734, EC 2.6.1.1, 2.6.1.57, 2.6.1.9). Catalysed by aspartate aminotransferase: LOY51_19765; histidinol-phosphate aminotransferase: hisC; aromatic-amino-acid transaminase: LOY51_08090, LOY51_14360.
L-Tyrosine <=> Tyramine. L-Tyrosine <=> Tyramine + CO2 (R00736, EC 4.1.1.28). Catalysed by aromatic-L-amino-acid/L-tryptophan decarboxylase: LOY51_11030.
Coniferyl alcohol <=> Guaiacyl lignin (R02596, EC 1.11.1.21). Catalysed by catalase-peroxidase: katG.
4-Coumaryl alcohol <=> p-Hydroxyphenyl lignin (R04007, EC 1.11.1.21). Catalysed by catalase-peroxidase: katG.
Dimethylallyl diphosphate <=> tRNA containing 6-isopentenyladenosine. Dimethylallyl diphosphate + tRNA adenine <=> Diphosphate + tRNA containing 6-isopentenyladenosine (R01122, EC 2.5.1.75). Catalysed by tRNA dimethylallyltransferase: miaA (LOY51_24275).
Dimethylallyl diphosphate <=> 1-Hydroxy-2-methyl-2-butenyl 4-diphosphate. Dimethylallyl diphosphate + 2 Oxidized ferredoxin + H2O <=> 1-Hydroxy-2-methyl-2-butenyl 4-diphosphate + 2 Reduced ferredoxin + 2 H+ (R08210, EC 1.17.7.4). Catalysed by 4-hydroxy-3-methylbut-2-en-1-yl diphosphate reductase: ispH.
Menaquinone <=> Menaquinol. Menaquinone + H+ + NADH <=> Menaquinol + NAD+ (R02964, EC 1.6.5.2). Catalysed by NAD(P)H dehydrogenase (quinone): LOY51_15540, LOY51_15635, LOY51_17410; NAD(P)H dehydrogenase (quinone): wrbA (LOY51_06545).
2,3-Dihydroxybenzoate <=> Enterochelin. 6 ATP + 3 2,3-Dihydroxybenzoate + 3 L-Serine <=> Enterochelin + 6 AMP + 6 Diphosphate (R07644, EC 6.3.2.14). Catalysed by enterobactin synthetase component D / holo-[acyl-carrier protein] synthase: LOY51_06490.
Phylloquinol <=> Phylloquinone. Phylloquinone + NADH + H+ <=> Phylloquinol + NAD+ (R03816, EC 1.6.5.2). Catalysed by NAD(P)H dehydrogenase (quinone): LOY51_15540, LOY51_15635, LOY51_17410; NAD(P)H dehydrogenase (quinone): wrbA.
L-Valine <=> 3-Methyl-2-oxobutanoic acid. L-Valine + Pyruvate <=> 3-Methyl-2-oxobutanoic acid + L-Alanine (R01215, EC 2.6.1.66). Catalysed by alanine-synthesizing transaminase: LOY51_07825.
L-Valine <=> 3-Methyl-2-oxobutanoic acid. L-Valine + H2O + NAD+ <=> 3-Methyl-2-oxobutanoic acid + Ammonia + NADH + H+ (R01434, EC 1.4.1.9). Catalysed by leucine dehydrogenase: LOY51_04495.
L-Isoleucine <=> (S)-3-Methyl-2-oxopentanoic acid. L-Isoleucine + NAD+ + H2O <=> (S)-3-Methyl-2-oxopentanoic acid + Ammonia + NADH + H+ (R02196, EC 1.4.1.9). Catalysed by leucine dehydrogenase: LOY51_04495.
2-Oxoglutarate <=> Succinyl-CoA. 2-Oxoglutarate + CoA + NAD+ <=> Succinyl-CoA + CO2 + NADH + H+ (R08549, EC 1.2.1.105). Catalysed by 2-oxoglutarate dehydrogenase E1 component: LOY51_18755; dihydrolipoyl dehydrogenase: lpdA; 2-oxoglutarate dehydrogenase E2 component (dihydrolipoamide succinyltransferase): odhB (LOY51_18750).
L-Glutamate <=> 2-Oxoglutarate. 2 L-Glutamate + NADP+ <=> L-Glutamine + 2-Oxoglutarate + NADPH + H+ (R00114, EC 1.4.1.13). Catalysed by glutamate synthase (NADPH) large chain: gltB (LOY51_25280); glutamate synthase (NADPH) small chain: LOY51_25275.
L-Glutamate <=> L-Glutamyl 5-phosphate. ATP + L-Glutamate <=> ADP + L-Glutamyl 5-phosphate (R00239, EC 2.7.2.11). Catalysed by glutamate 5-kinase: proB (LOY51_23160).
L-Glutamate <=> N-Acetyl-L-glutamate. Acetyl-CoA + L-Glutamate <=> CoA + N-Acetyl-L-glutamate (R00259, EC 2.3.1.1). Catalysed by glutamate N-acetyltransferase / amino-acid N-acetyltransferase: argJ (LOY51_05015); amino-acid N-acetyltransferase: argA (LOY51_01235).
N-Acetyl-L-glutamate <=> N-Acetyl-L-glutamate 5-phosphate. ATP + N-Acetyl-L-glutamate <=> ADP + N-Acetyl-L-glutamate 5-phosphate (R02649, EC 2.7.2.8). Catalysed by acetylglutamate kinase: argB (LOY51_26320).
L-Glutamate + L-Aspartate 4-semialdehyde <=> 2-Oxoglutarate + L-2,4-Diaminobutanoate (R06977, EC 2.6.1.76). Catalysed by diaminobutyrate-2-oxoglutarate transaminase: LOY51_15090, LOY51_18885.
Uroporphyrinogen I <=> Coproporphyrinogen I. Uroporphyrinogen I <=> Coproporphyrinogen I + 4 CO2 (R04972, EC 4.1.1.37). Catalysed by uroporphyrinogen decarboxylase: hemE.
Protoporphyrin <=> Magnesium protoporphyrin. ATP + Protoporphyrin + Magnesium cation + H2O <=> ADP + Orthophosphate + Magnesium protoporphyrin + 2 H+ (R03877, EC 6.6.1.1). Catalysed by magnesium chelatase subunit I: LOY51_14170.
Heme <=> Heme O. Heme + H2O + trans,trans-Farnesyl diphosphate <=> Heme O + Diphosphate (R07411, EC 2.5.1.141). Catalysed by heme o synthase: cyoE (LOY51_00330), cyoE (LOY51_22405).
Heme O <=> Heme A. Heme O + H2O + 2 Acceptor <=> Heme A + 2 Reduced acceptor (R07412, EC 1.17.99.9). Catalysed by heme a synthase: LOY51_00325.
Heme <=> Biliverdin-IX-delta. Heme + 3 Reduced acceptor + 3 Oxygen <=> Biliverdin-IX-delta + CO + Fe2+ + 3 Acceptor + 3 H2O (R11816, EC 1.14.99.58). Catalysed by heme oxygenase (biliverdin-IX-beta and delta-forming): LOY51_21420; heme oxygenase (biliverdin-IX-beta and delta-forming): LOY51_05075.
3-Phospho-D-glycerate <=> 3-Phospho-D-glyceroyl phosphate. ATP + 3-Phospho-D-glycerate <=> ADP + 3-Phospho-D-glyceroyl phosphate (R01512, EC 2.7.2.3). Catalysed by phosphoglycerate kinase: LOY51_24615.
3-Phospho-D-glycerate <=> 3-Phosphonooxypyruvate. 3-Phospho-D-glycerate + NAD+ <=> 3-Phosphonooxypyruvate + NADH + H+ (R01513, EC 1.1.1.95). Catalysed by D-3-phosphoglycerate dehydrogenase / 2-oxoglutarate reductase: serA (LOY51_25765).
Glycine <=> Hydrogen cyanide. Glycine + 2 Acceptor <=> Hydrogen cyanide + CO2 + 2 Reduced acceptor (R05704, EC 1.4.99.5). Catalysed by hydrogen cyanide synthase HcnA: hcnA (LOY51_26760); hydrogen cyanide synthase HcnB: hcnB (LOY51_26755); hydrogen cyanide synthase HcnC: hcnC (LOY51_26750).
L-Serine <=> Pyruvate. L-Serine <=> Pyruvate + Ammonia (R00220, EC 4.3.1.17, 4.3.1.19). Catalysed by L-serine dehydratase: LOY51_01715, LOY51_12635, LOY51_21485; threonine dehydratase: ilvA (LOY51_14035), LOY51_20185, ilvA (LOY51_25735); L-serine/L-threonine ammonia-lyase: LOY51_17490.
L-Serine <=> O-Phospho-L-serine. O-Phospho-L-serine + H2O <=> L-Serine + Orthophosphate (R00582, EC 3.1.3.3). Catalysed by phosphoserine phosphatase: serB (LOY51_24350).
O-Phospho-L-serine <=> 3-Phosphonooxypyruvate. O-Phospho-L-serine + 2-Oxoglutarate <=> 3-Phosphonooxypyruvate + L-Glutamate (R04173, EC 2.6.1.52). Catalysed by phosphoserine aminotransferase: serC (LOY51_07335).
L-Cystathionine <=> L-Cysteine. L-Cystathionine + H2O <=> L-Cysteine + Ammonia + 2-Oxobutanoate (R01001, EC 4.4.1.1). Catalysed by cystathionine gamma-lyase: LOY51_07065.
L-Homocysteine <=> L-Methionine. 5-Methyltetrahydrofolate + L-Homocysteine <=> Tetrahydrofolate + L-Methionine (R00946, EC 2.1.1.13). Catalysed by 5-methyltetrahydrofolate--homocysteine methyltransferase: metH (LOY51_17005).
2-(2'-Methylthio)ethylmalic acid <=> 3-(2'-Methylthio)ethylmalic acid (R08620, EC 4.2.1.170). Catalysed by 3-isopropylmalate/(R)-2-methylmalate dehydratase large subunit: leuC.
2-Oxo-5-methylthiopentanoic acid <=> Homomethionine. 2-Oxo-5-methylthiopentanoic acid + L-Amino acid <=> Homomethionine + 2-Oxo acid (R08622, EC 2.6.1.-). Catalysed by branched-chain amino acid aminotransferase: LOY51_16200.
L-Homocysteine <=> L-Methionine. 5-Methyltetrahydropteroyltri-L-glutamate + L-Homocysteine <=> Tetrahydropteroyltri-L-glutamate + L-Methionine (R04405, EC 2.1.1.14). Catalysed by 5-methyltetrahydropteroyltriglutamate--homocysteine methyltransferase: LOY51_10395.
D-Glycerate <=> 2-Phospho-D-glycerate. D-Glycerate + ATP <=> 2-Phospho-D-glycerate + ADP (R08572, EC 2.7.1.165). Catalysed by glycerate 2-kinase: LOY51_13725; glycerate 2-kinase: LOY51_08675.
2-Phospho-D-glycerate <=> Phosphoenolpyruvate. 2-Phospho-D-glycerate <=> Phosphoenolpyruvate + H2O (R00658, EC 4.2.1.11). Catalysed by enolase 1/2/3: eno (LOY51_20825).
2-Phospho-D-glycerate <=> 3-Phospho-D-glycerate (R01518, EC 5.4.2.12). Catalysed by 2,3-bisphosphoglycerate-independent phosphoglycerate mutase: gpmI (LOY51_25080).
Ammonia <=> Carbamoyl phosphate. ATP + Ammonia + HCO3- <=> ADP + Carbamoyl phosphate + H2O (R00150, EC 2.7.2.2). Catalysed by carbamate kinase: arcC (LOY51_21455).
Ammonia <=> L-Glutamine. L-Glutamine + H2O <=> L-Glutamate + Ammonia (R00256, EC 3.5.1.2, 3.5.1.38, 6.3.5.5). Catalysed by glutaminase: glsB (LOY51_10360); carbamoyl-phosphate synthase large subunit: carB; carbamoyl-phosphate synthase small subunit: carA; glutamin-(asparagin-)ase: LOY51_17885.
L-Proline <=> (S)-1-Pyrroline-5-carboxylate. L-Proline + NAD+ <=> (S)-1-Pyrroline-5-carboxylate + NADH + H+ (R01248, EC 1.5.1.2). Catalysed by pyrroline-5-carboxylate reductase: proC (LOY51_25425).
L-Proline <=> (S)-1-Pyrroline-5-carboxylate. L-Proline + NADP+ <=> (S)-1-Pyrroline-5-carboxylate + NADPH + H+ (R01251, EC 1.5.1.2). Catalysed by pyrroline-5-carboxylate reductase: proC.
L-Proline <=> (S)-1-Pyrroline-5-carboxylate. L-Proline + Quinone <=> (S)-1-Pyrroline-5-carboxylate + Hydroquinone (R01253, EC 1.5.5.2). Catalysed by RHH-type transcriptional regulator, proline utilization regulon repressor / proline dehydrogenase / delta 1-pyrroline-5-carboxylate dehydrogenase: putA (LOY51_24510).
ATP + Glycerol <=> ADP + sn-Glycerol 3-phosphate (R00847, EC 2.7.1.30). Catalysed by glycerol kinase: glpK (LOY51_05735).
Links D-Glyceraldehyde and D-Glycerate. D-Glyceraldehyde + NAD+ + H2O <=> D-Glycerate + NADH + H+ (R01752, EC 1.2.1.3). Catalysed by aldehyde dehydrogenase (NAD+): LOY51_15665.
Links Triacylglycerol and 1,2-Diacyl-sn-glycerol. Triacylglycerol + H2O <=> 1,2-Diacyl-sn-glycerol + Fatty acid (R02250, EC 3.1.1.3). Catalysed by triacylglycerol lipase: LOY51_24095.
CDP-diacylglycerol <=> Phosphatidylserine. CDP-diacylglycerol + L-Serine <=> CMP + Phosphatidylserine (R01800, EC 2.7.8.8). Catalysed by CDP-diacylglycerol---serine O-phosphatidyltransferase: pssA (LOY51_04030).
Phosphatidylserine <=> Phosphatidylethanolamine. Phosphatidylserine <=> Phosphatidylethanolamine + CO2 (R02055, EC 4.1.1.65). Catalysed by phosphatidylserine decarboxylase: asd (LOY51_24340).
Phosphatidate <=> CDP-diacylglycerol. CTP + Phosphatidate <=> Diphosphate + CDP-diacylglycerol (R01799, EC 2.7.7.41). Catalysed by phosphatidate cytidylyltransferase: LOY51_20900, LOY51_23480.
Phosphatidate <=> 1-Acyl-sn-glycerol 3-phosphate. Phosphatidate + CoA <=> 1-Acyl-sn-glycerol 3-phosphate + Acyl-CoA (R02241, EC 2.3.1.51). Catalysed by 1-acyl-sn-glycerol-3-phosphate acyltransferase: LOY51_00070, LOY51_07670.
1,2-Diacyl-sn-glycerol <=> Phosphatidate. ATP + 1,2-Diacyl-sn-glycerol <=> ADP + Phosphatidate (R02240, EC 2.7.1.107). Catalysed by diacylglycerol kinase (ATP): LOY51_20610.
ADP <=> ATP. ATP + NDP <=> ADP + Nucleoside triphosphate (R00331, EC 2.7.4.6). Catalysed by nucleoside-diphosphate kinase: ndk (LOY51_22005).
L-Glutamate 5-semialdehyde <=> L-Glutamyl 5-phosphate. L-Glutamate 5-semialdehyde + Orthophosphate + NADP+ <=> L-Glutamyl 5-phosphate + NADPH + H+ (R03313, EC 1.2.1.41). Catalysed by glutamate-5-semialdehyde dehydrogenase: LOY51_03305.
N-Acetyl-L-glutamate 5-semialdehyde <=> N-Acetyl-L-glutamate 5-phosphate. N-Acetyl-L-glutamate 5-semialdehyde + Orthophosphate + NADP+ <=> N-Acetyl-L-glutamate 5-phosphate + NADPH + H+ (R03443, EC 1.2.1.38). Catalysed by N-acetyl-gamma-glutamyl-phosphate reductase: argC (LOY51_02415), argC (LOY51_16265).
L-Ornithine <=> Putrescine. L-Ornithine <=> Putrescine + CO2 (R00670, EC 4.1.1.17). Catalysed by ornithine decarboxylase: LOY51_21920.

This pathway is Biosynthesis of secondary metabolites - Pseudomonas sichuanensis.
KEGG pathway psih01110
